One subsystem of reduced_model_S16 (LewisLabUCSD/iCHO3K), a genome-scale metabolic model of an organism or community that the file does not name: 4 reactions and 3 genes.

- ferrocytochrome c [mitochondrion] + selenocysteine [cytosol] ⇌ l-alanine [cytosol] + ferricytochrome c [mitochondrion] + selenide [cytosol]. GapFill-R03599, no gene assigned.
- atp c10h12n5o13p3 + h2o + selenide ⇌ amp c10h12n5o7p + phosphate + selenophosphate in the cytosol. GapFill-R03595, encoded by Sephs2 or Sephs1.
- atp c10h12n5o13p3 + h2o + selenide → amp c10h12n5o7p + 2 proton + phosphate + selenophosphate in the cytosol. Selenophosphate synthase (EC 2.7.9.3), encoded by Sephs2 or Sephs1.
- pyridoxine 5'-phosphate + selenocysteine → proton + l-alanine + pyridoxal 5'-phosphate + selenide in the cytosol. selenocysteine lyase, encoded by Scly.

Genes: Sephs2, Sephs1, Scly

Subsystem: SELENOAMINO ACID METABOLISM